Achromobacter xylosoxidans GCA_001558755.2 (cristalzucsd/Achromobacter_xylosoxidans): Alternate Carbon Metabolism (part 2 of 2)
Organism: Achromobacter xylosoxidans
169 reactions and 153 genes.
The model file names no subsystems; reactions are grouped by the subsystem or pathway that their identifiers have in BiGG, VMH, KEGG or MetaCyc, so a group may be only a fragment of its pathway.

- Alpha-D-Ribose 1-phosphate + ATP → H+ + D-Ribose 1,5-bisphosphate + ADP in the cytoplasm. Ribose 1-phosphokinase, no gene assigned. Rhea 29776, 29775; MetaNetX MNXR103408.
- D-Ribose 1,5-bisphosphate + ATP → ADP + 5-Phospho-alpha-D-ribose 1-diphosphate in the cytoplasm. Ribose-1,5-bisphosphokinase (EC 2.7.4.23), encoded by G_AMG39112__46__1 [AMG39112.1]. Rhea 20110, 20111; KEGG R06836; MetaNetX MNXR103407.
- ATP + 3-Dehydro-L-gulonate → 3-keto-L-gulonate-6-phosphate + H+ + ADP in the cytoplasm. 3-keto-L-gulonate kinase (EC 2.7.1.53), encoded by G_AMG37389__46__1 [AMG37389.1]. Rhea 28222, 28223; KEGG R07127; MetaNetX MNXR94909.
- D-Allose + ATP → H+ + ADP + D-Allose 6-phosphate in the cytoplasm. Allose kinase (EC 2.7.1.55), encoded by G_AMG37095__46__1 [AMG37095.1]. KEGG R03576; MetaNetX MNXR95765.
- D-Allose 6-phosphate ⇌ Allulose 6-phosphate in the cytoplasm. Allose 6-phosphate isomerase (EC 5.3.1.6), encoded by G_AMG36310__46__1 [AMG36310.1]. Rhea 28430, 28433; KEGG R09030; MetaNetX MNXR95766.
- H+ + (S)-Methylmalonyl-CoA → Propanoyl-CoA + CO2 in the cytoplasm. Methylmalonyl-CoA decarboxylase (EC 4.1.1.9, 4.1.1.41), encoded by G_AMG39300__46__2 [AMG39300.2]. Rhea 21398, 21397; KEGG R00923; MetaNetX MNXR101656.
- H2O + Glycerol 2-phosphate → Glycerol + Phosphate in the periplasm. Glycerol 2-phosphate phosphatase (periplasmic) (EC 3.1.3.19), encoded by G_AMG36478__46__1 [AMG36478.1]. Rhea 13106, 13108; KEGG R01043; MetaNetX MNXR99852.
- Nicotinamide adenine dinucleotide phosphate + H2O + Propanal → 2 H+ + Propionate (n-C3:0) + Nicotinamide adenine dinucleotide phosphate - reduced in the cytoplasm. Aldehyde dehydrogenase (propanal, NADP), encoded by G_AMG39675__46__1 [AMG39675.1] or G_AMG38692__46__1 [AMG38692.1] or G_AMG37561__46__1 [AMG37561.1] or G_AMG37561__46__1 [AMG37561.1] or G_AMG37561__46__1 [AMG37561.1] or G_AMG36523__46__1 [AMG36523.1] or G_AMG36045__46__1 [AMG36045.1] or G_AMG40180__46__2 [AMG40180.2] or G_AMG38498__46__1 [AMG38498.1] or G_AMG37985__46__1 [AMG37985.1]. MetaNetX MNXR95754.
- 2-Oxobutanoate + Coenzyme A → Propanoyl-CoA + Formate in the cytoplasm. 2-Oxobutanoate formate lyase (EC 2.3.1.54), no gene assigned. Rhea 28055, 28056; KEGG R06987; MetaNetX MNXR102135.
- Oxalate + Formyl-CoA(4-) ⇌ Oxalyl-CoA + Formate in the cytoplasm. Formyl-CoA Transferase (EC 2.8.3.16), encoded by G_AUZ18122__46__1 [AUZ18122.1]. Rhea 16546, 16545; KEGG R07290; MetaNetX MNXR99616.
- H+ + Oxalyl-CoA → Formyl-CoA(4-) + CO2 in the cytoplasm. Oxalyl-CoA decarboxylase (EC 4.1.1.8), encoded by G_AMG37127__46__1 [AMG37127.1]. Rhea 19335, 19336; KEGG R01908; MetaNetX MNXR102239.
- 6-Phospho-beta-D-glucosyl-(1,4)-D-glucose + H2O → D-Glucose + D-Glucose 6-phosphate in the cytoplasm. 6-phospho-beta-glucosidase, no gene assigned. MetaNetX MNXR96242.
- D-tartrate → H2O + Oxaloacetate in the cytoplasm. D(-)-tartrate dehydratase (EC 4.2.1.81), encoded by G_AMG37066__46__1 [AMG37066.1]. Rhea 18289, 18291; KEGG R00340; MetaNetX MNXR97802.
- Nicotinamide adenine dinucleotide + L-Galactonate → H+ + D-Tagaturonate + Nicotinamide adenine dinucleotide - reduced in the cytoplasm. L-galactonate oxidoreductase (EC 1.1.1.), encoded by G_AMG39162__46__1 [AMG39162.1] or G_AMG37428__46__1 [AMG37428.1] or G_AMG35362__46__1 [AMG35362.1]. Rhea 30184, 30186; MetaNetX MNXR99956.
- ATP + L-Xylulose → H+ + L-Xylulose 5-phosphate + ADP in the cytoplasm. L-xylulokinase (EC 2.7.1.53), encoded by G_AMG37389__46__1 [AMG37389.1]. Rhea 18871, 18872; KEGG R01901; MetaNetX MNXR138925.
- Cyclic diguanosine monophosphate + H2O → H+ + 5-Phosphoguanylyl(3->5)guanosine in the cytoplasm. 3,5-cyclic-nucleotide phosphodiesterase, encoded by G_AUZ18175__46__1 [AUZ18175.1] or G_AMG35872__46__1 [AMG35872.1] or G_AMG38910__46__2 [AMG38910.2] or G_AMG37359__46__1 [AMG37359.1]. MetaNetX MNXR96524.
- Nicotinamide adenine dinucleotide + Phenylacetaldehyde + H2O ⇌ 2 H+ + Phenylacetic acid + Nicotinamide adenine dinucleotide - reduced in the cytoplasm. Aldehyde dehydrogenase (phenylacetaldehyde, NAD) (EC 1.2.1.5, 1.2.1.39), encoded by G_AMG36214__46__1 [AMG36214.1]. Rhea 21392, 21395; KEGG R02536; MetaNetX MNXR95743.
- Phenylacetic acid + ATP + Coenzyme A → Phenylacetyl-CoA + Diphosphate + AMP in the cytoplasm. Phenylacetate-CoA ligase (EC 6.2.1.30), encoded by G_AMG36521__46__1 [AMG36521.1]. Rhea 20959, 20958; KEGG R02539; MetaNetX MNXR102315.
- H+ + Phenylacetyl-CoA + O2 + Nicotinamide adenine dinucleotide phosphate - reduced → Nicotinamide adenine dinucleotide phosphate + H2O + Ring 1,2-epoxyphenylacetyl-CoA in the cytoplasm. Ring 1,2-phenylacetyl-CoA epoxidase (NADPH), encoded by G_AMG36527__46__1 [AMG36527.1]. MetaNetX MNXR102314.
- Ring 1,2-epoxyphenylacetyl-CoA ⇌ 2-oxepin-2(3H)-ylideneacetyl-CoA in the cytoplasm. Ring 1,2-epoxyphenylacetyl-CoA isomerase (oxepin-CoA forming), encoded by G_AMG36522__46__1 [AMG36522.1]. MetaNetX MNXR103993.
- Nicotinamide adenine dinucleotide phosphate + 2 H2O + 2-oxepin-2(3H)-ylideneacetyl-CoA → 2 H+ + 3-oxo-5,6-dehydrosuberyl-CoA + Nicotinamide adenine dinucleotide phosphate - reduced in the cytoplasm. Oxepin-CoA hydrolase/ 3-oxo-5,6-dehydrosuberyl-CoA semialdehyde dehydrogenase (NADP+), encoded by G_AMG39554__46__1 [AMG39554.1]. Rhea 34875, 34876; MetaNetX MNXR102240.
- 3-oxo-5,6-dehydrosuberyl-CoA + Coenzyme A → Acetyl-CoA + 2,3-dehydroadipyl-CoA in the cytoplasm. 3-oxo-5,6-dehydrosuberyl-CoA thiolase (EC 2.3.1.223), encoded by G_AMG36522__46__1 [AMG36522.1] and G_AMG39894__46__1 [AMG39894.1]. Rhea 34441, 34440; MetaNetX MNXR102241.
- H2O + 2,3-dehydroadipyl-CoA ⇌ (3S)-3-Hydroxyadipyl-CoA in the cytoplasm. 2,3-dehydroadipyl-CoA hydratase (EC 4.2.1.17), encoded by G_AMG37498__46__1 [AMG37498.1] or G_AMG37497__46__1 [AMG37497.1] or G_AMG37356__46__1 [AMG37356.1] or G_AMG37067__46__1 [AMG37067.1] or G_AMG37053__46__1 [AMG37053.1] or G_AMG40184__46__1 [AMG40184.1] or G_AMG35302__46__1 [AMG35302.1] or G_AMG34884__46__1 [AMG34884.1] or G_AMG40082__46__2 [AMG40082.2] or G_AMG40046__46__1 [AMG40046.1] or G_AMG39529__46__1 [AMG39529.1] or G_AMG39514__46__1 [AMG39514.1] or G_AMG39165__46__1 [AMG39165.1]. Rhea 34864, 34866; MetaNetX MNXR97357.
- Nicotinamide adenine dinucleotide + (3S)-3-Hydroxyadipyl-CoA ⇌ H+ + 3-Oxoadipyl-CoA + Nicotinamide adenine dinucleotide - reduced in the cytoplasm. 3-hydroxyadipyl-CoA dehydrogenase (NAD+) (EC 1.1.1.35, 1.1.1.157), encoded by G_AMG39604__46__1 [AMG39604.1] or G_AMG38403__46__1 [AMG38403.1] or G_AMG37493__46__1 [AMG37493.1] or G_AMG40186__46__1 [AMG40186.1] or G_AMG39527__46__1 [AMG39527.1] or G_AMG39263__46__1 [AMG39263.1]. Rhea 34851, 34852; KEGG R06941; MetaNetX MNXR100555.
- Acetyl-CoA + Acetoacetate → Acetate + Acetoacetyl-CoA in the cytoplasm. Acetyl-CoA:acetoacetyl-CoA transferase (EC 2.8.3.9, 2.8.3.8), encoded by G_AMG36651__46__1 [AMG36651.1] and G_AMG36650__46__1 [AMG36650.1]. Rhea 27809, 27807; KEGG R01359; MetaNetX MNXR95193.
- Acetyl-CoA + Butyrate (n-C4:0) → Acetate + Butanoyl-CoA in the cytoplasm. Acetyl-CoA:butyrate-CoA transferase (EC 2.8.3.8), encoded by G_AMG36651__46__1 [AMG36651.1] and G_AMG36650__46__1 [AMG36650.1]. MetaNetX MNXR96217.
- Acetyl-CoA + Hexanoate (n-C6:0) → Acetate + Hexanoyl-CoA (n-C6:0CoA) in the cytoplasm. Acetyl-CoA:hexanoate-CoA transferase (EC 2.8.3.8), encoded by G_AMG36651__46__1 [AMG36651.1] and G_AMG36650__46__1 [AMG36650.1]. MetaNetX MNXR100751.
- Phenylacetyl-CoA + H2O → H+ + Phenylacetic acid + Coenzyme A in the cytoplasm. Phenylacetyl-CoA thioesterase, encoded by G_AMG40221__46__1 [AMG40221.1].
- D-Xylonate ⇌ H2O + 2-dehydro-3-deoxy-D-arabinonate in the cytoplasm. D-xylonate dehydratase, encoded by G_AMG37158__46__1 [AMG37158.1].
- 1-O-methyl-Beta-D-glucuronate + H2O → D-Glucuronate + Methanol in the cytoplasm. 1-O-Methyl-Beta-D-glucuronidase, no gene assigned.
- D-Glucuronate ⇌ D-Fructuronate in the cytoplasm. Glucuronate isomerase (D-glucuronate) (EC 5.3.1.12), no gene assigned. Rhea 13051, 13050; KEGG R01482; MetaNetX MNXR100468.
- Nicotinamide adenine dinucleotide + D-Mannonate ⇌ H+ + D-Fructuronate + Nicotinamide adenine dinucleotide - reduced in the cytoplasm. Mannonate oxidoreductase (EC 1.1.1.57), encoded by G_AMG37424__46__1 [AMG37424.1] or G_AMG38684__46__1 [AMG38684.1]. Rhea 15729, 15732; KEGG R02454; MetaNetX MNXR101389.
- O2 + Myo-Inositol ⇌ H+ + D-Glucuronate + H2O in the cytoplasm. Myo-Inositol:oxygen oxidoreductase (EC 1.13.99.1), no gene assigned. Rhea 23697, 23696; KEGG R01184; MetaNetX MNXR100839.
- Glycerol 2-phosphate + H2O → Phosphate + Glycerol in the cytoplasm. Glycerol-2-phosphate phosphatase (EC 3.1.3.19), encoded by G_AMG39469__46__1 [AMG39469.1]. Rhea 13106, 13108; KEGG R01043; MetaNetX MNXR99852.
- Nicotinamide adenine dinucleotide + Cholate c → H+ + 3?,12?-dihydroxy-7-oxo-5?-cholan-24-oate + Nicotinamide adenine dinucleotide - reduced in the cytoplasm. 7-?-hydroxysteroid dehydrogenase, encoded by G_AMG38416__46__1 [AMG38416.1].
- Phenylhydantoin + H2O → Phenylureidoacetic acid in the cytoplasm. Phenylhydantoinase, encoded by G_AMG40345__46__1 [AMG40345.1].
- Diacetylchitobiose-6-phosphate + H2O → Acetate + N-monoacetylchitobiose 6'-phosphate in the cytoplasm. Chito-oligosaccharide mono-deacetylase, encoded by G_AMG36610__46__1 [AMG36610.1].
- H+ + Curcumin + Nicotinamide adenine dinucleotide phosphate - reduced → Nicotinamide adenine dinucleotide phosphate + Dihydrocurcumin in the cytoplasm. NADPH-dependent curcumin reductase, encoded by G_AMG35532__46__1 [AMG35532.1].
- H+ + Nicotinamide adenine dinucleotide phosphate - reduced + Dihydrocurcumin → Nicotinamide adenine dinucleotide phosphate + Tetrahydrocurcumin in the cytoplasm. NADPH-dependent dihydrocurcumin reductase, encoded by G_AMG35532__46__1 [AMG35532.1].
- Nicotinamide adenine dinucleotide + 3-Hydroxypropanal + H2O → 2 H+ + Nicotinamide adenine dinucleotide - reduced + 3-Hydroxypropanoate in the cytoplasm. 3-Hydroxypropanal Dehydrogenase, encoded by G_AMG36045__46__1 [AMG36045.1].
- Flavin adenine dinucleotide oxidized + Isovaleryl-CoA → Flavin adenine dinucleotide reduced + 3-Methylbut-2-enoyl-CoA in the cytoplasm. 3-Methylbutanoyl-CoA:(acceptor) 2,3-oxidoreductase (EC 1.3.8.4, 1.3.8.7, 1.3.99.10), encoded by G_AMG37828__46__1 [AMG37828.1].
- H2O + 2-hydroxy-6-ketononatrienedioate → H+ + Fumarate + 2-Oxopent-4-enoate in the cytoplasm. 2-hydroxy-6-ketononotrienedioate hydrolase (EC 3.7.1.14), no gene assigned. MetaNetX MNXR138519.
- 2 Reduced glutathione + 2-hydroxyethyldisulfide → 2 Mercaptoethanol + Oxidized glutathione in the cytoplasm. 2-hydroxyethyldisulfide reductase, encoded by G_AMG34981__46__1 [AMG34981.1].
- Methylphosphonic acid + ATP → ?-D-ribose-1-methylphosphonate-5-triphosphate + Adenine in the cytoplasm. ?-D-ribose 1-methylphosphonate 5-triphosphate synthase, encoded by G_AMG39118__46__1 [AMG39118.1].
- ?-D-ribose-1-methylphosphonate-5-triphosphate + H2O → H+ + ?-D-ribose-1-methylphosphonate 5-phosphate + Diphosphate in the cytoplasm. RPnTP hydrolase, encoded by G_AMG39122__46__1 [AMG39122.1].
- ?-D-ribose-1-methylphosphonate 5-phosphate → 5-phospho-?-D-ribose 1,2-cyclic phosphate + Methane in the cytoplasm. Carbon-phosphorous lyase, encoded by G_AMG39119__46__1 [AMG39119.1].
- H2O + 3-Phosphohydroxypyruvate → Phosphate + Hydroxypyruvate in the cytoplasm. 3-phosphohydroxypyruvate phosphatase, encoded by G_AMG36533__46__1 [AMG36533.1].
- H+ + Hydroxypyruvate + Nicotinamide adenine dinucleotide phosphate - reduced → Nicotinamide adenine dinucleotide phosphate + (R)-Glycerate in the cytoplasm. Hydroxypyruvate reductase (NADPH) (EC 1.1.1.79, 1.1.1.81), encoded by G_AMG37917__46__1 [AMG37917.1] or G_AMG37551__46__1 [AMG37551.1] or G_AMG37467__46__1 [AMG37467.1] or G_AMG37449__46__1 [AMG37449.1] or G_AMG37168__46__1 [AMG37168.1] or G_AUZ17983__46__1 [AUZ17983.1] or G_AMG34772__46__1 [AMG34772.1] or G_AMG39869__46__1 [AMG39869.1]. Rhea 18660, 18659; KEGG R01392; MetaNetX MNXR100336.
- H+ + Hydroxypyruvate + Nicotinamide adenine dinucleotide - reduced → Nicotinamide adenine dinucleotide + (R)-Glycerate in the cytoplasm. Hydroxypyruvate reductase (NADH) (EC 1.1.1.26, 1.1.1.29, 1.1.1.81), encoded by G_AMG37917__46__1 [AMG37917.1] or G_AMG37551__46__1 [AMG37551.1] or G_AMG37467__46__1 [AMG37467.1] or G_AMG37449__46__1 [AMG37449.1] or G_AMG37168__46__1 [AMG37168.1] or G_AUZ17983__46__1 [AUZ17983.1] or G_AMG34772__46__1 [AMG34772.1] or G_AMG39869__46__1 [AMG39869.1]. Rhea 17906, 17907; KEGG R01388; MetaNetX MNXR100325.
- Hydroxypyruvate ⇌ 2-Hydroxy-3-oxopropanoate in the cytoplasm. Hydroxypyruvate isomerase (EC 5.3.1.22), encoded by G_AMG38356__46__1 [AMG38356.1] or G_AMG38356__46__1 [AMG38356.1]. Rhea 11955, 11954; KEGG R01394; MetaNetX MNXR100692.
- 2-hydroxycyclohepta-1,4,6-triene-1-carboxyl-CoA + H2O → 2-hydroxycyclohepta-1,4,6-triene-1-carboxylate + Coenzyme A in the cytoplasm. 2-hydroxycyclohepta-1,4,6-triene-1-carboxyl-CoA thioesterase, encoded by G_AMG36633__46__1 [AMG36633.1].
- H+ + O2 + 3-hydroxycinnamic acid + Nicotinamide adenine dinucleotide - reduced → 2,3-dihydroxicinnamic acid + Nicotinamide adenine dinucleotide + H2O in the cytoplasm. 3-hydroxycinnamate hydroxylase (EC 1.14.13.127), encoded by G_AMG37082__46__1 [AMG37082.1]. Rhea 27849, 27847; KEGG R06787; MetaNetX MNXR94893.
- H+ + O2 + 3-(3-hydroxy-phenyl)propionate + Nicotinamide adenine dinucleotide - reduced → 3-(2,3-Dihydroxyphenyl)propanoate + Nicotinamide adenine dinucleotide + H2O in the cytoplasm. 3-(3-hydroxy-phenyl)propionate hydroxylase (EC 1.14.13.127), encoded by G_AMG37082__46__1 [AMG37082.1]. Rhea 24786, 24787; KEGG R06786; MetaNetX MNXR94903.
- H+ + 3-Hydroxypropanal + Nicotinamide adenine dinucleotide phosphate - reduced ⇌ 1,3-Propanediol + Nicotinamide adenine dinucleotide phosphate in the cytoplasm. 1,3-propanediol dehydrogenase, encoded by G_AMG39490__46__1 [AMG39490.1] or G_AMG39344__46__1 [AMG39344.1].
- D-Galactonate → H2O + 2-Dehydro-3-deoxy-D-galactonate in the cytoplasm. Galactonate dehydratase (EC 4.2.1.140, 4.2.1.6), encoded by G_AMG38485__46__1 [AMG38485.1]. Rhea 18651, 18652; KEGG R03033; MetaNetX MNXR99957.
- ATP + 2-Dehydro-3-deoxy-D-galactonate → H+ + ADP + 2-Dehydro-3-deoxy-D-galactonate 6-phosphate in the cytoplasm. 2-dehydro-3-deoxygalactonokinase (EC 2.7.1.58, 2.7.1.178), encoded by G_AMG38487__46__1 [AMG38487.1]. Rhea 16527, 16525; KEGG R03387; MetaNetX MNXR97213.
- H2O + UDPglucose → 2 H+ + D-Glucose 1-phosphate + UMP in the periplasm. UDPglucose pyrophosphohydrolase (EC 3.6.1.8, 3.6.1.45, 3.6.1.9), encoded by G_AMG35654__46__1 [AMG35654.1]. Rhea 29558, 29557; KEGG R00287; MetaNetX MNXR143430.
- H+ + 2,5-diketo-D-gluconate + Nicotinamide adenine dinucleotide - reduced → Nicotinamide adenine dinucleotide + 5-Dehydro-D-gluconate in the cytoplasm. 2,5-diketo-D-gluconate reductase (NADH), encoded by G_AMG34772__46__1 [AMG34772.1]. Rhea 30103, 30105; MetaNetX MNXR97490.
- D-Galactarate → 5-Dehydro-4-deoxy-D-glucarate + H2O in the cytoplasm. Galactarate dehydratase (EC 4.2.1.42), encoded by G_AMG40127__46__1 [AMG40127.1]. Rhea 16008, 16006; KEGG R05608; MetaNetX MNXR99955.
- 5-Dehydro-4-deoxy-D-glucarate → 2-Hydroxy-3-oxopropanoate + Pyruvate in the cytoplasm. 5-dehydro-4-deoxyglucarate aldolase (EC 4.1.2.20), encoded by G_AMG39876__46__1 [AMG39876.1]. Rhea 27727, 27726; KEGG R02754; MetaNetX MNXR100219.
- H+ + 2,5-diketo-D-gluconate + Nicotinamide adenine dinucleotide phosphate - reduced → Nicotinamide adenine dinucleotide phosphate + 5-Dehydro-D-gluconate in the cytoplasm. 2,5-diketo-D-gluconate reductase (NADPH) (EC 1.1.1.215), encoded by G_AMG34772__46__1 [AMG34772.1]. Rhea 27637, 27635; KEGG R08879; MetaNetX MNXR97491.
- Nicotinamide adenine dinucleotide + Galactitol 1-phosphate ⇌ H+ + D-Tagatose 6-phosphate + Nicotinamide adenine dinucleotide - reduced in the cytoplasm. Galactitol-1-phosphate dehydrogenase (EC 1.1.1.251), encoded by G_AMG37428__46__1 [AMG37428.1]. KEGG R05571; MetaNetX MNXR100275.
- D-Altronate → 2-Dehydro-3-deoxy-D-gluconate + H2O in the cytoplasm. Altronate hydrolase (EC 4.2.1.7), encoded by G_AMG40127__46__1 [AMG40127.1]. Rhea 15959, 15960; KEGG R01540; MetaNetX MNXR138045.
- 2 Deoxy D glucose 6 phosphate + H2O → Phosphate + 2 Deoxy D glucose in the cytoplasm. 2 deoxyglucose 6 phosphatase (EC 3.1.3.68), encoded by G_AMG34954__46__1 [AMG34954.1]. Rhea 22239, 22237; KEGG R02587; MetaNetX MNXR94794.
- D-Erythrose 4-phosphate + H2O → Phosphate + D-erythrose in the cytoplasm. Erythrose-4-phosphate phosphatase, encoded by G_AMG34954__46__1 [AMG34954.1].
- D-Ribulose 5-phosphate + H2O → D-Ribulose + Phosphate in the cytoplasm. Ribulose-5-Phosphate Phosphatase, encoded by G_AMG34954__46__1 [AMG34954.1].
- D-Fructose 1-phosphate + H2O → D-Fructose + Phosphate in the cytoplasm. D-fructose 1-phosphate phosphatase, encoded by G_AMG34954__46__1 [AMG34954.1].
- Sulpholactaldehyde + H+ + Nicotinamide adenine dinucleotide - reduced → Nicotinamide adenine dinucleotide + 2,3-Dihydroxypropane-1-sulfonate in the cytoplasm. 3-sulfolactaldehyde reductase, encoded by G_AMG35617__46__1 [AMG35617.1].
- H+ + O2 + Phenylpropanoate + Nicotinamide adenine dinucleotide - reduced → Nicotinamide adenine dinucleotide + Cis-3-(3-carboxyethyl)-3,5-cyclohexadiene-1,2-diol in the cytoplasm. Phenylpropanoate Dioxygenase (EC 1.14.12.19), encoded by G_AMG37015__46__1 [AMG37015.1] and G_AMG37350__46__1 [AMG37350.1] and G_AMG35245__46__1 [AMG35245.1]. Rhea 20359, 20357; MetaNetX MNXR103134.
- Nicotinamide adenine dinucleotide + Cis-3-(3-carboxyethyl)-3,5-cyclohexadiene-1,2-diol → H+ + 3-(2,3-Dihydroxyphenyl)propanoate + Nicotinamide adenine dinucleotide - reduced in the cytoplasm. 2,3-dihydroxyphenylpropionate dehydrogenase (EC 1.3.1.87), encoded by G_AMG38416__46__1 [AMG38416.1]. Rhea 25065, 25062; MetaNetX MNXR97434.
- H+ + O2 + Trans-Cinnamate + Nicotinamide adenine dinucleotide - reduced → Nicotinamide adenine dinucleotide + Cis-3-(3-carboxyethenyl)-3,5-cyclohexadiene-1,2-diol in the cytoplasm. Cinnamate dioxygenase (EC 1.14.12.19), encoded by G_AMG37015__46__1 [AMG37015.1] and G_AMG37350__46__1 [AMG37350.1] and G_AMG35245__46__1 [AMG35245.1]. Rhea 25060, 25058; KEGG R06783; MetaNetX MNXR96722.
- Nicotinamide adenine dinucleotide + Cis-3-(3-carboxyethenyl)-3,5-cyclohexadiene-1,2-diol → H+ + 2,3-dihydroxicinnamic acid + Nicotinamide adenine dinucleotide - reduced in the cytoplasm. 2,3-dihydroxycinnamate dehydrogenase (EC 1.3.1.87), encoded by G_AMG38416__46__1 [AMG38416.1]. Rhea 25068, 25067; KEGG R06785; MetaNetX MNXR97378.
- 3,4-dihydroxyphenylacetyl-CoA + H2O → H+ + 3-4-Dihydroxyphenylacetate + Coenzyme A in the cytoplasm. Hydroxyphenylacetyl-CoA thioesterase, encoded by G_AMG40221__46__1 [AMG40221.1].
- H+ + Nicotinamide adenine dinucleotide phosphate - reduced + D-Lactaldehyde → (R)-Propane-1,2-diol + Nicotinamide adenine dinucleotide phosphate in the cytoplasm. Propane-1,2-diol:NADP+ 1-oxidoreductase (EC 1.1.1), encoded by G_AMG39675__46__1 [AMG39675.1]. MetaNetX MNXR103108.
- D-Xylulose + ATP → H+ + D-Xylulose 5-phosphate + ADP in the cytoplasm. Xylulokinase (EC 2.7.1.17), encoded by G_AMG38464__46__1 [AMG38464.1]. Rhea 10966, 10965; KEGG R01639; MetaNetX MNXR105255.
- Gamma-glutamyl-gamma aminobutyric acid + H2O → L-Glutamate + 4-Aminobutanoate in the cytoplasm. Gamma-glutamyl-gamma-aminobutyric acid hydrolase (EC 3.5.1.94), no gene assigned. Rhea 19740, 19739; KEGG R07419; MetaNetX MNXR100114.
- ATP + L-Glutamate + Putrescine → H+ + ADP + Phosphate + Gamma-glutamyl-putrescine in the cytoplasm. Gamma glutamyl putrescine synthase (EC 6.3.1.11), encoded by G_AMG37984__46__1 [AMG37984.1]. MetaNetX MNXR100132.
- O2 + Gamma-glutamyl-putrescine + H2O → Ammonium + Hydrogen peroxide + Gamma-glutamyl-gamma-butyraldehyde in the cytoplasm. Gamma glutamyl putrescine oxidase, encoded by G_AMG39353__46__1 [AMG39353.1]. MetaNetX MNXR100131.
- Nicotinamide adenine dinucleotide phosphate + H2O + Gamma-glutamyl-gamma-butyraldehyde ⇌ Gamma-glutamyl-gamma aminobutyric acid + 2 H+ + Nicotinamide adenine dinucleotide phosphate - reduced in the cytoplasm. Gamma-glutamyl-gamma aminobutyric acid dehydrogenase (EC 1.2.1.-), encoded by G_AMG39348__46__1 [AMG39348.1] or G_AMG37561__46__1 [AMG37561.1] or G_AMG37561__46__1 [AMG37561.1] or G_AMG37561__46__1 [AMG37561.1] or G_AMG36523__46__1 [AMG36523.1] or G_AMG36045__46__1 [AMG36045.1] or G_AMG38498__46__1 [AMG38498.1] or G_AMG37985__46__1 [AMG37985.1]. Rhea 28410, 28412; KEGG R07418; MetaNetX MNXR100113.